KBase model GCF_001025175.1: genome-scale metabolic model of Bifidobacterium breve DSM 20213 = JCM 1192

The model has 913 reactions, 887 metabolites and 520 genes. Metabolites by compartment: cytosol 806, extracellular space 81.
The model file names no subsystems; reactions are grouped by the subsystem or pathway that their identifiers have in BiGG, VMH, KEGG or MetaCyc, so a group may be only a fragment of its pathway.

Subsystems (reactions, genes):
- Reactions with no subsystem: 186, 150
- Exchange and demand reactions: 83, 0
- Glycerophospholipid metabolism: 72, 9
- Transport: 51, 36
- Purine metabolism: 40, 32
- Pyrimidine metabolism: 30, 27
- Transport, Inner Membrane: 29, 37
- Phenylalanine, tyrosine and tryptophan biosynthesis: 19, 15
- Glycine, serine and threonine metabolism: 18, 17
- Porphyrin and chlorophyll metabolism: 18, 3
- Glycolysis / Gluconeogenesis: 16, 20
- Arginine and proline metabolism: 14, 9
- Ubiquinone and other terpenoid-quinone biosynthesis: 14, 9
- Folate biosynthesis: 13, 6
- Terpenoid backbone biosynthesis: 13, 6
- Cysteine and methionine metabolism: 13, 9
- Amino sugar and nucleotide sugar metabolism: 13, 17
- Alanine, aspartate and glutamate metabolism: 12, 17
- Nicotinate and nicotinamide metabolism: 12, 12
- Histidine metabolism: 11, 10
- Fatty acid biosynthesis: 11, 6
- Pentose phosphate pathway: 11, 14
- Starch and sucrose metabolism: 10, 10
- Pantothenate and CoA biosynthesis: 10, 6
- Lysine biosynthesis: 9, 6
- Riboflavin metabolism: 9, 1
- Galactose metabolism: 9, 9
- One carbon pool by folate: 8, 5
- Inorganic Ion Transport and Metabolism: 8, 10
- Valine, leucine and isoleucine biosynthesis: 8, 6
- Peptidoglycan biosynthesis: 7, 4
- Vitamin B6 metabolism: 7, 6
- Streptomycin biosynthesis: 6, 5
- Fatty acid elongation: 6, 1
- Alternate Carbon Metabolism: 6, 8
- Citrate cycle (TCA cycle): 6, 5
- Thiamine metabolism: 6, 5
- Pentose and glucuronate interconversions: 4, 6
- Oxidative Phosphorylation: 4, 7
- Cofactor and Prosthetic Group Biosynthesis: 4, 5
- Valine, leucine and isoleucine degradation: 4, 2
- Pyruvate metabolism: 4, 6
- Propanoate metabolism: 4, 4
- Phenylalanine metabolism: 3, 4
- Carbon fixation in photosynthetic organisms: 3, 3
- Fructose and mannose metabolism: 3, 3
- D-Glutamine and D-glutamate metabolism: 3, 3
- beta-Alanine metabolism: 3, 1
- Transport, extracellular: 2, 1
- Taurine and hypotaurine metabolism: 2, 2
- Inositol phosphate metabolism: 2, 1
- superpathway of chorismate metabolism: 2, 1
- Methane metabolism: 2, 2
- Citric Acid Cycle: 2, 2
- Glyoxylate and dicarboxylate metabolism: 2, 2
- Glutathione metabolism: 2, 2
- D-Alanine metabolism: 2, 1
- long-chain fatty acid activation: 2, 4
- Valine, leucine, and isoleucine metabolism: 2, 1
- Glycerolipid metabolism: 2, 2
- Fatty acid synthesis: 2, 0
- S-adenosyl-L-methionine cycle I: 1, 1
- (aminomethyl)phosphonate degradation: 1, 1
- Methionine Metabolism: 1, 1
- Transport, Vacuolar: 1, 0
- Purine and Pyrimidine Biosynthesis: 1, 4
- Fatty Acid Degradation: 1, 1
- glycerol degradation I: 1, 1
- Peptidoglycan Metabolism: 1, 1
- Lipoic acid metabolism: 1, 1
- Lysine degradation: 1, 0
- Nitrogen metabolism: 1, 1
- heterolactic fermentation: 1, 1
- ATP biosynthesis: 1, 5
- Butanoate metabolism: 1, 4
- enterobacterial common antigen biosynthesis: 1, 1
- aerobic respiration I (cytochrome c): 1, 2
- Benzoate degradation: 1, 2
- Methionine and cysteine metabolism: 1, 1
- Carbon fixation pathways in prokaryotes: 1, 2
- superpathway of cytosolic glycolysis (plants), pyruvate dehydrogenase and TCA cycle: 1, 1
- Channel-type facilitator: 1, 1
- Nucleotide Metabolism: 1, 1
- superpathway of histidine, purine, and pyrimidine biosynthesis: 1, 4
- Respiration: 1, 1
- Alternate Carbon: 1, 1
- superpathway of purine nucleotides de novo biosynthesis II: 1, 1
- pentose phosphate pathway (oxidative branch) I: 1, 1
- Fatty acid activation: 1, 4
- Teichoic acid biosynthesis: 1, 0
- L-lysine biosynthesis I: 1, 0
- L-leucine degradation I: 1, 0
- Cell wall biosynthesis: 1, 0
- L-isoleucine degradation I: 1, 0
- poly(ribitol phosphate) wall teichoic acid biosynthesis I (B. subtilis): 1, 0

Biomass reaction GramPositiveBiomass auto biomass: 41.2914 ATP + 0.00793966 NAD + 0.00793966 NADP + 0.00793966 CoA + 0.00793966 FAD + 0.00793966 Pyridoxal phosphate + 0.00793966 S-Adenosyl-L-methionine + 0.261005 L-Glutamate + 0.00793966 Heme + 0.00793966 Mn2+ + 0.409331 Glycine + 0.00793966 Zn2+ + 0.267561 L-Alanine + 0.0424026 GTP + 0.323695 L-Lysine + 0.148326 L-Aspartate + 0.00793966 GSH + 0.00793966 Sulfate + 0.193398 L-Arginine + 0.0261242 CTP + 0.261005 L-Glutamine + 0.216753 L-Serine + 0.00793966 TPP + 0.00793966 Cu2+ + 0.113498 L-Methionine + 0.0282247 UTP + 0.00793966 Ca2+ + 0.0544956 L-Tryptophan + 0.176189 L-Phenylalanine + 41.257 H+ + 0.11104 L-Tyrosine + 0.056954 L-Cysteine + 0.00793966 Tetrahydrofolate + 0.00793966 Cl- + 0.34746 L-Leucine + 0.0110439 dATP + 0.00793966 Putrescine + 0.0819482 L-Histidine + 0.161028 L-Proline + 0.148326 L-Asparagine + 0.00793966 Co2+ + 0.307716 L-Valine + 0.186842 L-Threonine + 0.00793966 Calomide + 0.00793966 10-Formyltetrahydrofolate + 0.00793966 K+ + 0.00793966 Riboflavin + 0.015827 dGTP + 0.00793966 Mg + 0.00793966 Spermidine + 0.270429 L-Isoleucine + 0.00793966 5-Methyltetrahydrofolate + 0.015827 dCTP + 0.0110439 TTP + 0.00793966 Siroheme + 0.00180606 Bactoprenyl diphosphate + 0.00793966 Fe2+ + 0.00793966 fe3 + 0.00180606 tcam + 0.00793966 ACP + 0.00793966 2-Demethylmenaquinone 8 + 0.00793966 Menaquinone 8 + 0.00858713 phosphatidylethanolamine dioctadecanoyl + 0.00858713 Phosphatidylglycerol dioctadecanoyl + 0.00793966 Ubiquinone-8 + 0.00180606 Peptidoglycan polymer (n subunits) + 0.00180606 glycerol teichoic acid (n=45), linked, unsubstituted + 0.00180606 glycerol teichoic acid (n=45), linked, D-ala substituted + 0.00180606 glycerol teichoic acid (n=45), linked, glucose substituted + 0.00858713 Diisoheptadecanoylphosphatidylethanolamine + 0.00858713 Dianteisoheptadecanoylphosphatidylethanolamine + 0.00858713 Diisoheptadecanoylphosphatidylglycerol + 0.00858713 Dianteisoheptadecanoylphosphatidylglycerol + 0.00180606 Stearoyllipoteichoic acid (n=24), linked, unsubstituted + 0.00180606 Isoheptadecanoyllipoteichoic acid (n=24), linked, unsubstituted + 0.00180606 Anteisoheptadecanoyllipoteichoic acid (n=24), linked, unsubstituted + 0.00180606 Stearoyllipoteichoic acid (n=24), linked, glucose substituted + 0.00180606 Isoheptadecanoyllipoteichoic acid (n=24), linked, glucose substituted + 0.00180606 Anteisoheptadecanoyllipoteichoic acid (n=24), linked, glucose substituted + 0.00180606 Stearoyllipoteichoic acid (n=24), linked, N-acetyl-D-glucosamine + 0.00180606 Isoheptadecanoyllipoteichoic acid (n=24), linked, N-acetyl-D-glucosamine + 0.00180606 Anteisoheptadecanoyllipoteichoic acid (n=24), linked, N-acetyl-D-glucosamine + 0.00180606 Stearoyllipoteichoic acid (n=24), linked, D-alanine substituted + 0.00180606 Isoheptadecanoyllipoteichoic acid (n=24), linked, D-alanine substituted + 0.00180606 Anteisoheptadecanoyllipoteichoic acid (n=24), linked, D-alanine substituted + 0.00858713 Stearoylcardiolipin (B. subtilis) + 0.00858713 Isoheptadecanoylcardiolipin (B. subtilis) + 0.00858713 Anteisoheptadecanoylcardiolipin (B. subtilis) + Protein biosynthesis + DNA replication + RNA transcription => 45.354 H2O + 41.257 ADP + 41.2491 Phosphate + 0.184888 PPi + 0.00793966 Dimethylbenzimidazole + 0.00793966 Cobinamide + Biomass + 0.00793966 apo-ACP + 0.00722423 Peptidoglycan polymer (n-1 subunits)